One subsystem of 1501391.3 (emmamglass/ProbioticsAndWomensHealth), a genome-scale metabolic model of Alistipes inops: 11 reactions and 13 genes.
The model file names no subsystems; reactions are grouped by the subsystem or pathway that their identifiers have in BiGG, VMH, KEGG or MetaCyc, so a group may be only a fragment of its pathway.
The model names genes by KEGG entries, such as ptp:RCA23_c30470. These are probably homologs, not this organism's own genes.

1. Shikimate 5-Dehydrogenase, EC 1.1.1.25, 1.1.1.282
   Shikimate + NADP ⇌ 3-Dehydroshikimate + NADPH + H+  (cytosol)
   Genes: ptp:RCA23_c30470 or puv:PUV_21100 or pcm:AY601_4373 or msu:MS0133

2. 3-DEHYDROQUINATE-DEHYDRATASE-RXN, EC 4.2.1.10
   5-Dehydroquinate ⇌ H2O + 3-Dehydroshikimate  (cytosol)
   Genes: puv:PUV_21100 or pcm:AY601_1424

3. 3-Dehydroquinate-Synthase-Rxn.D, EC 4.2.3.4
   DAHP → 5-Dehydroquinate + Phosphate  (cytosol)
   Genes: ald:GFH31_07070

4. ATP:shikimate 3-phosphotransferase, EC 2.7.1.71
   ATP + Shikimate ⇌ ADP + H+ + 3-phosphoshikimate  (cytosol)
   Genes: aok:A3BBH6_24720

5. 3-Phosphoshikimate 1-Carboxyvinyltransferase, EC 2.5.1.19
   3-phosphoshikimate + Phosphoenolpyruvate → 5-O--1-Carboxyvinyl-3-phosphoshikimate + Phosphate  (cytosol)
   Genes: afd:Alfi_0170

6. Chorismate Synthase, EC 4.2.3.5
   5-O--1-Carboxyvinyl-3-phosphoshikimate → Phosphate + Chorismate  (cytosol)
   Genes: ash:AL1_13320

7. ANS, EC 4.1.3.27
   L-Glutamine + Chorismate → Anthranilate + Pyruvate + L-Glutamate + H+  (cytosol)
   Genes: bcae:A4V03_10225

8. ANPRT, EC 2.4.2.18
   Anthranilate + PRPP → N-5-phosphoribosyl-anthranilate + PPi + H+  (cytosol)
   Genes: daa:AKL17_1428

9. Chorismate Pyruvate-Lyase (Amino-Accepting; Anthranilate-Forming), EC 4.1.3.27
   NH3 + Chorismate → H2O + Pyruvate + H+ + Anthranilate  (cytosol)
   Genes: bcae:A4V03_10225

10. Chorismate Mutase, EC 5.4.99.5
   Chorismate → Prephenate  (cytosol)
   Genes: ald:GFH31_11785

11. L-arogenate:2-oxoglutarate aminotransferase, EC 2.6.1.57, 2.6.1.78
   Pretyrosine + Oxaloacetate ⇌ L-Aspartate + Prephenate  (cytosol)
   Genes: mdv:C5Q96_00430

Genes: ptp:RCA23_c30470, puv:PUV_21100, pcm:AY601_4373, msu:MS0133, ald:GFH31_07070, bcae:A4V03_10225, daa:AKL17_1428, pcm:AY601_1424, ald:GFH31_11785, afd:Alfi_0170, aok:A3BBH6_24720, mdv:C5Q96_00430, ash:AL1_13320

Subsystem: Phenylalanine, tyrosine and tryptophan biosynthesis